Transport [c, e] in Saccharomyces cerevisiae S288C
Subsystem of Model Exported from COBRA Toolbox (hongzhonglu/yeast_GEM_multi_omics_analysis), a genome-scale metabolic model of Saccharomyces cerevisiae S288C. It holds 207 reactions and 90 genes.

- ATP + H2O -> ADP + H+ + phosphate in the cytoplasm. ATPase, cytosolic, encoded by (PMP1 [YCR024C-A] and PMP2 [YEL017C-A] and PMA1 [YGL008C]) or (PMP1 [YCR024C-A] and PMP2 [YEL017C-A] and PMA2 [YPL036W]) or YND1 [YER005W].
- (R,R)-2,3-butanediol (s_0035) <-> (R,R)-2,3-butanediol (s_0036) in the cytoplasm. (R,R)-butanediol transport, no gene assigned.
- 2-methylbutyl acetate (s_0172) -> 2-methylbutyl acetate (s_0173) in the cytoplasm. 2-methylbutyl transport, no gene assigned.
- gamma-aminobutyrate (s_0736) + H+ (s_0796) -> gamma-aminobutyrate (s_0734) + H+ (s_0794) in the cytoplasm. 4-aminobutyrate transport, encoded by UGA4 [YDL210W] or PUT4 [YOR348C].
- 5-formyltetrahydrofolic acid (s_0320) <-> 5-formyltetrahydrofolic acid (s_0319) in the cytoplasm. 5-formyltetrahydrofolic acid transport, no gene assigned.
- 8-amino-7-oxononanoate (s_0354) + H+ (s_0796) <-> 8-amino-7-oxononanoate (s_0352) + H+ (s_0794) in the cytoplasm. 8-Amino-7-oxononanoate transport, encoded by BIO5 [YNR056C].
- ethyl acetate (s_0685) -> ethyl acetate (s_0686) in the cytoplasm. acetic ester transport, no gene assigned.
- adenosine (s_0387) + H+ (s_0796) -> adenosine (s_0386) + H+ (s_0794) in the cytoplasm. adenosine transport, encoded by FUN26 [YAL022C].
- ammonium (s_0420) <-> ammonium (s_0419) in the cytoplasm. ammonia transport, encoded by ATO3 [YDR384C] or MEP1 [YGR121C] or MEP2 [YNL142W] or MEP3 [YPR138C].
- biotin (s_0452) + H+ (s_0796) -> biotin (s_0451) + H+ (s_0794) in the cytoplasm. biotin uptake, encoded by VHT1 [YGR065C].
- cytidine (s_0544) + H+ (s_0796) -> cytidine (s_0543) + H+ (s_0794) in the cytoplasm. cytidine transport, encoded by FUN26 [YAL022C].
- cytosine (s_0546) + H+ (s_0796) -> cytosine (s_0545) + H+ (s_0794) in the cytoplasm. cytosine transport, encoded by FCY2 [YER056C] or FCY21 [YER060W] or FCY22 [YER060W-A] or TPN1 [YGL186C].
- D-fructose (s_0554) -> D-fructose (s_0553) in the cytoplasm. D-fructose transport, encoded by HXT15 [YDL245C] or HXT7 [YDR342C] or HXT6 [YDR343C] or HXT3 [YDR345C] or HXT13 [YEL069C] or HXT10 [YFL011W] or HXT4 [YHR092C] or HXT1 [YHR094C] or HXT5 [YHR096C] or HXT8 [YJL214W] or HXT9 [YJL219W] or HXT16 [YJR158W] or HXT2 [YMR011W] or HXT17 [YNR072W] or HXT11 [YOL156W]. equation curated (Issue #332)
- D-mannose (s_0572) + H+ (s_0796) -> D-mannose (s_0571) + H+ (s_0794) in the cytoplasm. D-mannose transport, encoded by HXT15 [YDL245C] or HXT7 [YDR342C] or HXT1 [YHR094C] or HXT6 [YDR343C] or HXT3 [YDR345C] or HXT13 [YEL069C] or HXT10 [YFL011W] or HXT5 [YHR096C] or HXT8 [YJL214W] or HXT9 [YJL219W] or HXT16 [YJR158W] or HXT17 [YNR072W] or HXT11 [YOL156W].
- ethanolamine (s_0684) <-> ethanolamine (s_0683) in the cytoplasm. ethanolamine transport, encoded by HNM1 [YGL077C].
- folate (s_0720) <-> folate (s_0719) in the cytoplasm. folic acid transport, no gene assigned.
- D-glucose (s_0565) -> D-glucose (s_0563) in the cytoplasm. glucose transport, encoded by HXT15 [YDL245C] or MPH2 [YDL247W] or HXT7 [YDR342C] or HXT6 [YDR343C] or HXT3 [YDR345C] or STL1 [YDR536W] or HXT13 [YEL069C] or HXT10 [YFL011W] or HXT4 [YHR092C] or HXT1 [YHR094C] or HXT5 [YHR096C] or HXT8 [YJL214W] or HXT9 [YJL219W] or HXT16 [YJR158W] or MPH3 [YJR160C] or GAL2 [YLR081W] or HXT2 [YMR011W] or HXT17 [YNR072W] or HXT11 [YOL156W] or CIN10 [YDR387C].
- glycerol (s_0766) + H+ (s_0796) -> glycerol (s_0765) + H+ (s_0794) in the cytoplasm. glycerol transport, encoded by STL1 [YDR536W] or GUP1 [YGL084C] or GUP2 [YPL189W].
- H+ (s_0796) + L-glycine (s_1004) <-> H+ (s_0794) + L-glycine (s_1003) in the cytoplasm. glycine transport, encoded by AGP1 [YCL025C] or GAP1 [YKR039W] or TAT2 [YOL020W] or PUT4 [YOR348C] or DIP5 [YPL265W].
- H+ (s_0796) + myo-inositol (s_1154) -> H+ (s_0794) + myo-inositol (s_1153) in the cytoplasm. inositol transport, encoded by ITR1 [YDR497C] or ITR2 [YOL103W].
- iron(2+) (s_0925) -> iron(2+) (s_0924) in the cytoplasm. iron (II) transport, encoded by FET4 [YMR319C] or FET3 [YMR058W].
- isoamyl acetate (s_0927) -> isoamyl acetate (s_0928) in the cytoplasm. isoamyl acetate transport, no gene assigned.
- isobutyl acetate (s_0935) -> isobutyl acetate (s_0936) in the cytoplasm. isobutyl acetate transport, no gene assigned.
- H+ (s_0796) + L-alanine (s_0956) <-> H+ (s_0794) + L-alanine (s_0955) in the cytoplasm. L-alanine transport, encoded by AGP1 [YCL025C] or GAP1 [YKR039W] or PUT4 [YOR348C] or DIP5 [YPL265W].
- H+ (s_0796) + L-asparagine (s_0970) <-> H+ (s_0794) + L-asparagine (s_0969) in the cytoplasm. L-asparagine transport, encoded by AGP1 [YCL025C] or GNP1 [YDR508C] or GAP1 [YKR039W] or DIP5 [YPL265W].
- H+ (s_0796) + L-aspartate (s_0974) <-> H+ (s_0794) + L-aspartate (s_0973) in the cytoplasm. L-aspartate transport, encoded by AGP3 [YFL055W] or GAP1 [YKR039W] or DIP5 [YPL265W].
- (R)-carnitine (s_0022) <-> (R)-carnitine (s_0021) in the cytoplasm. L-carnitine transport, encoded by AGP2 [YBR132C].
- H+ (s_0796) + L-cysteine (s_0982) <-> H+ (s_0794) + L-cysteine (s_0981) in the cytoplasm. L-cystine transport, encoded by BAP2 [YBR068C] or TAT1 [YBR069C] or AGP1 [YCL025C] or BAP3 [YDR046C] or GNP1 [YDR508C] or GAP1 [YKR039W] or TAT2 [YOL020W].
- H+ (s_0796) + L-glutamate (s_0992) <-> H+ (s_0794) + L-glutamate (s_0991) in the cytoplasm. L-glutamate transport, encoded by AGP1 [YCL025C] or AGP3 [YFL055W] or GAP1 [YKR039W] or DIP5 [YPL265W].
- H+ (s_0796) + L-glutamine (s_1000) <-> H+ (s_0794) + L-glutamine (s_0999) in the cytoplasm. L-glutamine transport, encoded by AGP1 [YCL025C] or GNP1 [YDR508C] or GAP1 [YKR039W] or DIP5 [YPL265W].
- H+ (s_0796) + L-isoleucine (s_1017) <-> H+ (s_0794) + L-isoleucine (s_1016) in the cytoplasm. L-isoleucine transport, encoded by BAP2 [YBR068C] or TAT1 [YBR069C] or AGP1 [YCL025C] or BAP3 [YDR046C] or GAP1 [YKR039W].
- H+ (s_0796) + L-leucine (s_1022) <-> H+ (s_0794) + L-leucine (s_1021) in the cytoplasm. L-leucine transport, encoded by BAP2 [YBR068C] or TAT1 [YBR069C] or AGP1 [YCL025C] or BAP3 [YDR046C] or GNP1 [YDR508C] or GAP1 [YKR039W].
- H+ (s_0796) + L-lysine (s_1026) <-> H+ (s_0794) + L-lysine (s_1025) in the cytoplasm. L-lysine transport, encoded by GAP1 [YKR039W] or LYP1 [YNL268W].
- H+ (s_0796) + L-methionine (s_1030) <-> H+ (s_0794) + L-methionine (s_1029) in the cytoplasm. L-methionine transport, encoded by BAP2 [YBR068C] or AGP1 [YCL025C] or BAP3 [YDR046C] or GNP1 [YDR508C] or MUP1 [YGR055W] or MUP3 [YHL036W] or GAP1 [YKR039W].
- H+ (s_0796) + L-phenylalanine (s_1033) <-> H+ (s_0794) + L-phenylalanine (s_1032) in the cytoplasm. L-phenylalanine transport, encoded by BAP2 [YBR068C] or AGP1 [YCL025C] or BAP3 [YDR046C] or GAP1 [YKR039W] or TAT2 [YOL020W].
- H+ (s_0796) + L-proline (s_1036) <-> H+ (s_0794) + L-proline (s_1035) in the cytoplasm. L-proline transport, encoded by GAP1 [YKR039W] or PUT4 [YOR348C].
- H+ (s_0796) + L-serine (s_1041) <-> H+ (s_0794) + L-serine (s_1039) in the cytoplasm. L-serine transport, encoded by AGP1 [YCL025C] or GNP1 [YDR508C] or AGP3 [YFL055W] or GAP1 [YKR039W] or DIP5 [YPL265W] or TMS1 [YDR105C].
- H+ (s_0796) + L-threonine (s_1046) <-> H+ (s_0794) + L-threonine (s_1045) in the cytoplasm. L-threonine transport, encoded by AGP1 [YCL025C] or GNP1 [YDR508C] or GAP1 [YKR039W].
- H+ (s_0796) + L-tryptophan (s_1049) <-> H+ (s_0794) + L-tryptophan (s_1048) in the cytoplasm. L-tryptophan transport, encoded by BAP2 [YBR068C] or TAT1 [YBR069C] or BAP3 [YDR046C] or GAP1 [YKR039W] or TAT2 [YOL020W].
- H+ (s_0796) + L-tyrosine (s_1052) <-> H+ (s_0794) + L-tyrosine (s_1051) in the cytoplasm. L-tyrosine transport, encoded by BAP2 [YBR068C] or TAT1 [YBR069C] or AGP1 [YCL025C] or BAP3 [YDR046C] or GAP1 [YKR039W] or TAT2 [YOL020W].
- H+ (s_0796) + L-valine (s_1057) <-> H+ (s_0794) + L-valine (s_1056) in the cytoplasm. L-valine transport, encoded by BAP2 [YBR068C] or TAT1 [YBR069C] or AGP1 [YCL025C] or BAP3 [YDR046C] or GAP1 [YKR039W].
- (R)-pantothenate (s_0032) + H+ (s_0796) <-> (R)-pantothenate (s_0031) + H+ (s_0794) in the cytoplasm. pantothenate transport, encoded by FEN2 [YCR028C].
- phenethyl acetate (s_1316) -> phenethyl acetate (s_1317) in the cytoplasm. phenethyl acetate transport, no gene assigned.
- H+ (s_0796) + phosphate (s_1324) <-> H+ (s_0794) + phosphate (s_1322) in the cytoplasm. phosphate transport, encoded by PHO89 [YBR296C] or PHO87 [YCR037C] or PHO90 [YJL198W] or PHO84 [YML123C] or PHO91 [YNR013C].
- H+ (s_0796) + potassium (s_1374) <-> H+ (s_0794) + potassium (s_1373) in the cytoplasm. potassium transport, encoded by NHX1 [YDR456W] or TRK1 [YJL129C].
- H+ (s_0794) + putrescine (s_1390) <-> H+ (s_0796) + putrescine (s_1389) in the cytoplasm. putrescine transport, encoded by TPO1 [YLL028W] or TPO4 [YOR273C].
- H+ (s_0796) + pyridoxine (s_1397) <-> H+ (s_0794) + pyridoxine (s_1396) in the cytoplasm. pyridoxine symport, encoded by TPN1 [YGL186C].
- H+ (s_0796) + sodium (s_1437) <-> H+ (s_0794) + sodium (s_1438) in the cytoplasm. sodium proton antiporter, encoded by NHX1 [YDR456W] or NHA1 [YLR138W].
- H+ (s_0794) + spermidine (s_1440) <-> H+ (s_0796) + spermidine (s_1439) in the cytoplasm. spermidine transport, encoded by AGP2 [YBR132C] or DUR3 [YHL016C] or GAP1 [YKR039W] or TPO1 [YLL028W] or TPO4 [YOR273C] or SAM3 [YPL274W].
- H+ (s_0794) + spermine (s_1443) <-> H+ (s_0796) + spermine (s_1442) in the cytoplasm. spermine transport, encoded by TPO2 [YGR138C] or TPO1 [YLL028W] or TPO4 [YOR273C] or TPO3 [YPR156C].
- sulphate (s_1468) -> sulphate (s_1467) in the cytoplasm. sulfate uniport, encoded by SUL1 [YBR294W] or SUL2 [YLR092W].
- taurine (s_1471) <-> taurine (s_1472) in the cytoplasm. taurine transport, no gene assigned.
- H2O (s_0805) <-> H2O (s_0803) in the cytoplasm. water diffusion, encoded by AQY2 [YLL052C] or AQY1 [YPR192W].
- 2-isopropylmalate (s_0162) <-> 2-isopropylmalate (s_0163) in the cytoplasm. 2-isopropylmalate transport, no gene assigned.
- 2-methylbutanol (s_0169) <-> 2-methylbutanol (s_0170) in the cytoplasm. 2-methyl-1-butanol transport, no gene assigned.
- 2-methylbutanal (s_0166) <-> 2-methylbutanal (s_0167) in the cytoplasm. 2-methylbutanal transport, no gene assigned.
- isobutyraldehyde (s_0937) <-> isobutyraldehyde (s_0938) in the cytoplasm. 2-methylpropanal transport, no gene assigned.
- 2-phenylethanol (s_0186) <-> 2-phenylethanol (s_0185) in the cytoplasm. 2-phenylethanol transport, no gene assigned.
- (S)-3-methyl-2-oxopentanoate (s_0058) <-> (S)-3-methyl-2-oxopentanoate (s_0056) in the cytoplasm. 3-methyl-oxopentanoate trasport, no gene assigned.
- 3-methylbutanal (s_0234) <-> 3-methylbutanal (s_0235) in the cytoplasm. 3-methylbutanal transport, no gene assigned. MetaNetX ID curated (PR #220)
- 4-aminobenzoate (s_0271) <-> 4-aminobenzoate (s_0272) in the cytoplasm. 4-aminobenzoate transport, no gene assigned.
- 7,8-diaminononanoate (s_0342) <-> 7,8-diaminononanoate (s_0341) in the cytoplasm. 7,8-diaminononanoate transport, no gene assigned.
- acetaldehyde (s_0360) <-> acetaldehyde (s_0359) in the cytoplasm. acetaldehyde transport, no gene assigned.
- citrate (s_0523) <-> citrate (s_0522) in the cytoplasm. citrate transport, no gene assigned.
- CO2 (s_0456) <-> CO2 (s_0458) in the cytoplasm. CO2 transport, no gene assigned.
- alpha-D-glucosamine 6-phosphate (s_0413) <-> alpha-D-glucosamine 6-phosphate (s_0412) in the cytoplasm. D-glucosamine 6-phosphate uniport, no gene assigned.
- 2'-deoxyadenosine (s_0133) -> 2'-deoxyadenosine (s_0132) in the cytoplasm. deoxyadenosine transport, no gene assigned.
- deoxycytidine (s_0611) -> deoxycytidine (s_0610) in the cytoplasm. deoxycytidine transport, no gene assigned.
- 2'-deoxyguanosine (s_0135) -> 2'-deoxyguanosine (s_0134) in the cytoplasm. deoxyguanosine transport, no gene assigned.
- 2'-deoxyinosine (s_0137) -> 2'-deoxyinosine (s_0136) in the cytoplasm. deoxyinosine transport, no gene assigned.
- dTTP (s_0651) <-> dTTP (s_0650) in the cytoplasm. dTTP uniport, no gene assigned.
- ethanol (s_0680) <-> ethanol (s_0681) in the cytoplasm. ethanol transport, no gene assigned.
- myristate (s_1163) <-> myristate (s_1161) in the cytoplasm. myristate (n-C14:0) transport, no gene assigned.
- fumarate (s_0726) <-> fumarate (s_0725) in the cytoplasm. formate transport, no gene assigned.
- glycolaldehyde (s_0776) <-> glycolaldehyde (s_0775) in the cytoplasm. glycoaldehyde transport, no gene assigned.
- guanosine (s_0791) -> guanosine (s_0790) in the cytoplasm. guanosine transport, no gene assigned.
- H+ (s_0796) -> H+ (s_0794) in the cytoplasm. H+ diffusion, no gene assigned.
- hypoxanthine (s_0844) <-> hypoxanthine (s_0843) in the cytoplasm. hypoxanthine transport, no gene assigned.
- indol-3-ylacetaldehyde (s_0850) <-> indol-3-ylacetaldehyde (s_0851) in the cytoplasm. indole-3-acetaldehyde transport, no gene assigned.
- inosine (s_0857) -> inosine (s_0856) in the cytoplasm. inosine transport, no gene assigned.
- isoamylol (s_0929) <-> isoamylol (s_0930) in the cytoplasm. isoamyl alcohol transport, no gene assigned.
- isobutanol (s_0932) <-> isobutanol (s_0933) in the cytoplasm. isobutyl alcohol transport, no gene assigned.
- L-arabinitol (s_0962) <-> L-arabinitol (s_0961) in the cytoplasm. L-arabinitol transport, no gene assigned.
- L-homoserine (s_1015) <-> L-homoserine (s_1014) in the cytoplasm. L-homoserine transport, no gene assigned.
- (S)-malate (s_0067) <-> (S)-malate (s_0066) in the cytoplasm. L-malate transport, no gene assigned.
- (S)-malate (s_0067) + 2-oxoglutarate (s_0180) <-> (S)-malate (s_0066) + 2-oxoglutarate (s_0181) in the cytoplasm. alpha-ketoglutarate/malate transporter, no gene assigned.
- 2-oxoglutarate (s_0181) <-> 2-oxoglutarate (s_0180) in the cytoplasm. 2-oxoglutarate transport, no gene assigned.
- L-sorbose (s_1044) <-> L-sorbose (s_1043) in the cytoplasm. L-sorbose transport, encoded by HXT15 [YDL245C] or HXT7 [YDR342C] or HXT6 [YDR343C] or HXT3 [YDR345C] or HXT13 [YEL069C] or HXT10 [YFL011W] or HXT4 [YHR092C] or HXT5 [YHR096C] or HXT8 [YJL214W] or HXT9 [YJL219W] or HXT16 [YJR158W] or HXT17 [YNR072W] or HXT11 [YOL156W].
- NMN (s_1225) -> NMN (s_1224) in the cytoplasm. NMN transport, no gene assigned.
- oxygen (s_1277) <-> oxygen (s_1275) in the cytoplasm. O2 transport, no gene assigned.
- oxaloacetate (s_1271) <-> oxaloacetate (s_1272) in the cytoplasm. oxaloacetate transport, no gene assigned.
- adenosine 3',5'-bismonophosphate (s_0391) <-> adenosine 3',5'-bismonophosphate (s_0390) in the cytoplasm. PAP uniport, no gene assigned.
- phenylacetaldehyde (s_1318) <-> phenylacetaldehyde (s_1319) in the cytoplasm. phenylacetaldehyde transport, no gene assigned.
- succinate (s_1459) <-> succinate (s_1458) in the cytoplasm. succinate transport, no gene assigned.
- thymidine (s_1494) <-> thymidine (s_1493) in the cytoplasm. thymidine transport, no gene assigned.
- tryptophol (s_1529) <-> tryptophol (s_1530) in the cytoplasm. tryptophol transport, no gene assigned.
- 9H-xanthine (s_0358) <-> 9H-xanthine (s_0357) in the cytoplasm. xanthine transport, no gene assigned.
- xanthosine (s_1564) -> xanthosine (s_1563) in the cytoplasm. xanthosine transport, no gene assigned.
- 14-demethyllanosterol (s_2766) <-> 14-demethyllanosterol (s_0122) in the cytoplasm. 14-demethyllanosterol transport, no gene assigned.
- ergosta-5,7,22,24(28)-tetraen-3beta-ol (s_2768) <-> ergosta-5,7,22,24(28)-tetraen-3beta-ol (s_0662) in the cytoplasm. ergosta-5,7,22,24(28)-tetraen-3beta-ol transport, no gene assigned.
- octanoate (s_1250) <-> octanoate (s_1248) in the cytoplasm. octanoate (n-C8:0) transport, no gene assigned.
- decanoate (s_0597) <-> decanoate (s_0595) in the cytoplasm. decanoate (n-C10:0) transport, no gene assigned.
- ATP + H2O + sodium -> ADP + H+ + phosphate + sodium in the cytoplasm. Sodium transport ATPase 5 (EC 3.6.3.7), encoded by ENA5 [YDR038C] or ENA2 [YDR039C] or ENA1 [YDR040C]. added after new annotation (PR #142)
- glycerol 2-phosphate(2-) (s_4063) <-> glycerol 2-phosphate(2-) (s_4062) in the cytoplasm. glycerol 2-phosphate(2-) transport, no gene assigned.
- H+ (s_0796) + O-phospho-L-threonine (s_4065) <-> H+ (s_0794) + O-phospho-L-threonine (s_4064) in the cytoplasm. L-Threonine phosphate transport in via proton symport, no gene assigned.
- H+ (s_0796) + guanosine 2'-monophosphate (s_4067) <-> H+ (s_0794) + guanosine 2'-monophosphate (s_4066) in the cytoplasm. Guanosine transport via proton symport, no gene assigned. added after the Biolog update (PR #149); guanosine 2'-monophosphate_P Source
- H+ (s_0796) + 3'-GMP (s_4069) <-> H+ (s_0794) + 3'-GMP (s_4068) in the cytoplasm. Guanosine transport via proton symport(for 3'-GMP), no gene assigned. added after the Biolog update (PR #149); 3'-GMP_P Source
- H+ (s_0796) + 2-phosphoglycolate (s_4070) <-> H+ (s_0794) + 2-phosphoglycolate (s_4071) in the cytoplasm. 2-Phosphoglycolate transport in/out via proton symport, no gene assigned.
- cysteamine S-phosphate (s_4075) <-> cysteamine S-phosphate (s_4072) in the cytoplasm. cysteamine S-phosphate transport via proton symport, no gene assigned. added after the Biolog update (PR #149); cysteamine S-phosphate_P Source
- H+ (s_0796) + 2-aminobutanoate (s_4080) <-> H+ (s_0794) + 2-aminobutanoate (s_4079) in the cytoplasm. 2-aminobutyrate transport, no gene assigned. added after the Biolog update (PR #149); 2-aminobutanoate_N Source
- H+ (s_0796) + uridine 2'-phosphate (s_4082) <-> H+ (s_0794) + uridine 2'-phosphate (s_4081) in the cytoplasm. Uridine 2'-phosphate transport in via proton symport, no gene assigned.
- H+ (s_0796) + 3'-UMP (s_4084) <-> H+ (s_0794) + 3'-UMP (s_4083) in the cytoplasm. 3'-UMP transport in via proton symport, no gene assigned.
- H+ (s_0796) + Gly-Met (s_4085) <-> H+ (s_0794) + Gly-Met (s_4086) in the cytoplasm. Gly-Met transport via proton symport, encoded by DAL5 [YJR152W] or PTR2 [YKR093W].
- H+ (s_0796) + N-phosphocreatine (s_4090) <-> H+ (s_0794) + N-phosphocreatine (s_4088) in the cytoplasm. N-phosphocreatine transport, no gene assigned. added after the Biolog update (PR #149); N-phosphocreatine_P Source
- H+ (s_0796) + creatinine (s_4091) <-> H+ (s_0794) + creatinine (s_4089) in the cytoplasm. creatinine transport, no gene assigned. added after the Biolog update (PR #149); N-phosphocreatine_P Source
- H+ (s_0796) + N(omega)-phospho-L-arginine (s_4093) <-> H+ (s_0794) + N(omega)-phospho-L-arginine (s_4092) in the cytoplasm. L-arginine phosphate transport in/out via proton symport, no gene assigned.
- H+ (s_0796) + triphosphate (s_4099) <-> H+ (s_0794) + triphosphate (s_4098) in the cytoplasm. Tripolyphosphate transport in via proton symport, no gene assigned.
- H+ (s_0796) + cytidine 2'-phosphate (s_4101) <-> H+ (s_0794) + cytidine 2'-phosphate (s_4100) in the cytoplasm. Cytidine- 2'- Monophosphate transport in via proton symport, no gene assigned.
- H+ (s_0796) + 2',3'-cyclic UMP (s_4103) <-> H+ (s_0794) + 2',3'-cyclic UMP (s_4102) in the cytoplasm. 2',3'-Cyclic UMP transport in via proton symport, no gene assigned.
- H+ (s_0796) + 3-sulfino-L-alanine (s_4105) <-> H+ (s_0794) + 3-sulfino-L-alanine (s_4104) in the cytoplasm. 3-Sulfino-L-alanine transport via proton antiport, no gene assigned.
- 3'-AMP (s_4107) <-> 3'-AMP (s_4106) in the cytoplasm. 3AMP transport via diffusion (extracellular to periplasm), no gene assigned.
- H+ (s_0796) + 6-O-alpha-D-glucopyranosyl-D-fructofuranose (s_4109) <-> H+ (s_0794) + 6-O-alpha-D-glucopyranosyl-D-fructofuranose (s_4108) in the cytoplasm. Palatinose transport in via proton symport, no gene assigned.
- H+ (s_0796) + N-acetyl-L-cysteine (s_4111) <-> H+ (s_0794) + N-acetyl-L-cysteine (s_4110) in the cytoplasm. Acetylcysteine transport via proton symport, no gene assigned.
- tetrathionate (s_4114) <-> tetrathionate (s_4112) in the cytoplasm. etrathionate transport via diffusion, no gene assigned.
- H+ (s_0796) + 5-dehydro-D-gluconate (s_4118) <-> H+ (s_0794) + 5-dehydro-D-gluconate (s_4117) in the cytoplasm. 5-Dehydro-D-gluconate transport via proton symport, no gene assigned.
- H+ (s_0796) + Ala-Asp (s_4119) <-> H+ (s_0794) + Ala-Asp (s_4120) in the cytoplasm. ala-L-asp-L transport via proton symport, encoded by DAL5 [YJR152W] or PTR2 [YKR093W].
- H+ (s_0796) + 2',3'-cyclic CMP (s_4127) <-> H+ (s_0794) + 2',3'-cyclic CMP (s_4126) in the cytoplasm. 2',3'-Cyclic CMP transport in via proton symport, no gene assigned.
- methanol (s_4123) -> methanol (s_4124) in the cytoplasm. Methanol diffusion, no gene assigned.
- H+ (s_0796) + methyl alpha-D-glucopyranoside (s_4125) <-> H+ (s_0794) + methyl alpha-D-glucopyranoside (s_4122) in the cytoplasm. alpha-Methyl-D-glucoside transport via proton symport, no gene assigned.
- D-tagatose (s_4130) <-> D-tagatose (s_4128) in the cytoplasm. D-tagatose uptake via diffusion, encoded by HXT15 [YDL245C] or HXT7 [YDR342C] or HXT6 [YDR343C] or HXT3 [YDR345C] or HXT13 [YEL069C] or HXT10 [YFL011W] or HXT4 [YHR092C] or HXT1 [YHR094C] or HXT5 [YHR096C] or HXT8 [YJL214W] or HXT9 [YJL219W] or HXT16 [YJR158W] or HXT2 [YMR011W] or HXT17 [YNR072W] or HXT11 [YOL156W]. added after the Biolog update (PR #149); D-tagatose_C Source
- H+ (s_0796) + Ala-Gln (s_4034) <-> H+ (s_0794) + Ala-Gln (s_4035) in the cytoplasm. Ala-Gln transport via proton symport, encoded by DAL5 [YJR152W] or PTR2 [YKR093W].
- H+ (s_0796) + Ala-Thr (s_4040) <-> H+ (s_0794) + Ala-Thr (s_4041) in the cytoplasm. Ala-Thr transport via proton symport (extracellular to cytosol), encoded by DAL5 [YJR152W] or PTR2 [YKR093W]. added after the Biolog update (PR #149); Ala-Thr_N Source
- H+ (s_0796) + Gly-Asn (s_4053) <-> H+ (s_0794) + Gly-Asn (s_4054) in the cytoplasm. Gly-Asn transport via proton symport (extracellular to cytosol), encoded by DAL5 [YJR152W] or PTR2 [YKR093W]. added after the Biolog update (PR #149); Gly-Asn_N Source
- glycerol 1-phosphate (s_4049) <-> glycerol 1-phosphate (s_4048) in the cytoplasm. glycerol 1-phosphate transport, no gene assigned. added after the Biolog update (PR #149); glycerol 1-phosphate_P Source
- H+ (s_0796) + O-phosphonatooxy-D-serine(2-) (s_4078) <-> H+ (s_0794) + O-phosphonatooxy-D-serine(2-) (s_4077) in the cytoplasm. D-O-Phosphoserine transport in/out via proton symport, no gene assigned.
- H+ (s_0796) + Ala-Glu (s_4037) <-> H+ (s_0794) + Ala-Glu (s_4038) in the cytoplasm. L-alanyl-L-glutamate transport in via proton symport, encoded by DAL5 [YJR152W] or PTR2 [YKR093W].
- H+ (s_0796) + L-cysteate (s_4139) <-> H+ (s_0794) + L-cysteate (s_4138) in the cytoplasm. L-Cysteate transport via proton symport, no gene assigned.
- H+ (s_0796) + 2-hydroxyethane-1-sulfonate (s_4116) <-> H+ (s_0794) + 2-hydroxyethane-1-sulfonate (s_4115) in the cytoplasm. 2-Hydroxyethanesulfonate transport via proton symport, no gene assigned.
- H+ (s_0796) + 3-oxalomalate(3-) (s_4137) <-> H+ (s_0794) + 3-oxalomalate(3-) (s_4136) in the cytoplasm. 3-Oxalomalate transport via proton symport, no gene assigned.
- H+ (s_0796) + Gly-Gln (s_4056) <-> H+ (s_0794) + Gly-Gln (s_4057) in the cytoplasm. Gly-Gln transport via proton symport, encoded by DAL5 [YJR152W] or PTR2 [YKR093W].
- H+ (s_0796) + N(alpha)-acetyl-L-methionine (s_4135) <-> H+ (s_0794) + N(alpha)-acetyl-L-methionine (s_4134) in the cytoplasm. N-Acetylmethionine transport via proton symport, no gene assigned.
- H+ (s_0796) + O(4)-phospho-L-tyrosine (s_4097) <-> H+ (s_0794) + O(4)-phospho-L-tyrosine (s_4096) in the cytoplasm. Phosphotyrosine transport via proton symport, no gene assigned.
- H+ (s_0796) + Ala-His (s_4050) <-> H+ (s_0794) + Ala-His (s_4051) in the cytoplasm. Ala-His transport via proton symport, encoded by DAL5 [YJR152W] or PTR2 [YKR093W].
- thymidine 3'-monophosphate (s_4045) <-> thymidine 3'-monophosphate (s_4044) in the cytoplasm. thymidine 3-monophosphate transport, no gene assigned. added after the Biolog update (PR #149); thymidine 3'-monophosphate_P Source
- thymidine 5'-monophosphate (s_4047) <-> thymidine 5'-monophosphate (s_4046) in the cytoplasm. thymidine 5-monophosphate transport, no gene assigned. added after the Biolog update (PR #149); thymidine 5'-monophosphate_P Source
- H+ (s_0796) + Gly-Glu (s_4059) <-> H+ (s_0794) + Gly-Glu (s_4060) in the cytoplasm. Gly-Glu transport via proton symport (extracellular to cytosol), encoded by DAL5 [YJR152W] or PTR2 [YKR093W]. added after the Biolog update (PR #149); Gly-Glu_N Source
- 2',3'-cyclic GMP (s_4095) <-> 2',3'-cyclic GMP (s_4094) in the cytoplasm. 23cGMP transport via diffusion (extracellular to periplasm), no gene assigned.
- H+ (s_0796) + 2-phospho-D-glyceric acid (s_4141) <-> 2-phospho-D-glyceric acid (s_0188) + H+ (s_0794) in the cytoplasm. D-Glycerate 2-phosphate transport in/out via proton symport, no gene assigned.
- H+ (s_0796) + 3-phosphonato-D-glycerate(3-) (s_4142) <-> 3-phosphonato-D-glycerate(3-) (s_0260) + H+ (s_0794) in the cytoplasm. 3-Phospho-D-glycerate transport in/out via proton symport, no gene assigned.
- D-glucose 1-phosphate (s_4145) <-> D-glucose 1-phosphate (s_0567) in the cytoplasm. D-glucose 1-phosphate transport via diffusion, no gene assigned.
- carbamoyl phosphate (s_4146) <-> carbamoyl phosphate (s_0455) in the cytoplasm. carbamoyl phosphate nuclear transport via diffusion, no gene assigned.
- H+ (s_0796) + Met-Ala (s_4143) <-> H+ (s_0794) + Met-Ala (s_4144) in the cytoplasm. Met-Ala transport via proton symport (extracellular to cytosol), encoded by DAL5 [YJR152W] or PTR2 [YKR093W]. added after the Biolog update (PR #149); Met-Ala_N Source
- H+ (s_0796) + 3-phospho-serine (s_4147) <-> 3-phospho-serine (s_0259) + H+ (s_0794) in the cytoplasm. O-Phospho-L-serine transport in via proton symport, no gene assigned.
- H+ (s_0796) + GMP (s_4148) <-> GMP (s_0782) + H+ (s_0794) in the cytoplasm. GMP transport via proton symport, no gene assigned.
- myo-inositol hexakisphosphate (s_4149) <-> myo-inositol hexakisphosphate (s_1158) in the cytoplasm. myo-inositol phosphate transport via diffusion (extracellular to periplasm), no gene assigned.
- D-glucose 6-phosphate (s_4150) <-> D-glucose 6-phosphate (s_0568) in the cytoplasm. D-glucose 6-phosphate transport, no gene assigned.
- UMP (s_4151) <-> UMP (s_1545) in the cytoplasm. UMP transport, no gene assigned.
- H+ (s_0796) + phosphoenolpyruvate (s_4152) <-> H+ (s_0794) + phosphoenolpyruvate (s_1360) in the cytoplasm. Phosphoenolpyruvate transport in via proton symport, no gene assigned.
- D-mannose 6-phosphate (s_4153) <-> D-mannose 6-phosphate (s_0574) in the cytoplasm. Mannose 6-phosphate transport via diffusion (extracellular to periplasm), no gene assigned.
- H+ (s_0796) + 6-phospho-D-gluconate (s_4155) <-> 6-phospho-D-gluconate (s_0340) + H+ (s_0794) in the cytoplasm. 6-Phospho-D-gluconate transport in/out via proton symport, no gene assigned.
- H+ (s_0796) + D-mannose 1-phosphate (s_4156) <-> D-mannose 1-phosphate (s_0573) + H+ (s_0794) in the cytoplasm. MAN1P transport in/out via proton symport, no gene assigned.
- 2 H+ (s_0796) + diphosphate (s_4157) <-> diphosphate (s_0633) + 2 H+ (s_0794) in the cytoplasm. Pyrophosphate transport in via proton symport, no gene assigned.
- choline phosphate (s_4158) <-> choline phosphate (s_0514) in the cytoplasm. Choline phosphate intracellular transport, no gene assigned. added after the Biolog update (PR #149); choline phosphate_P Source
- thiosulfate (s_4159) <-> thiosulfate (s_4113) in the cytoplasm. thiosulfate transport, no gene assigned.
- H+ (s_0796) + AMP (s_4160) <-> AMP (s_0423) + H+ (s_0794) in the cytoplasm. AMP transport in/out via proton symport, no gene assigned.
- 2',3'-cyclic AMP (s_4161) <-> 2',3'-cyclic AMP (s_0131) in the cytoplasm. 23cAMP transport via diffusion (extracellular to periplasm), no gene assigned.
- H+ (s_0796) + adenosine 2'-phosphate (s_4162) <-> adenosine 2'-phosphate (s_0389) + H+ (s_0794) in the cytoplasm. Adenosine- 2'-Monophosphate transport in via proton symport, no gene assigned.
- H+ (s_0796) + CMP (s_4163) <-> CMP (s_0526) + H+ (s_0794) in the cytoplasm. CMP transport in/out via proton symport, no gene assigned.
- D-Glucosamine (s_4164) <-> D-Glucosamine (s_3953) in the cytoplasm. D-glucosamine transport via diffusion (extracellular to periplasm), no gene assigned.
- glycerone (s_4167) <-> glycerone (s_0771) in the cytoplasm. Dihydroxyacetone transport via facilitated diffusion, no gene assigned.
- H+ (s_0796) + Ala-Leu (s_4168) <-> H+ (s_0794) + Ala-Leu (s_4169) in the cytoplasm. Ala-Leu transport via proton symport (extracellular to cytosol), encoded by DAL5 [YJR152W] or PTR2 [YKR093W]. added after the Biolog update (PR #149); Ala-Leu_N Source
- H+ (s_0796) + Ala-Gly (s_4170) <-> H+ (s_0794) + Ala-Gly (s_4171) in the cytoplasm. L-alanylglycine transport via proton antiport, encoded by DAL5 [YJR152W] or PTR2 [YKR093W].
- N-acetyl-L-glutamate (s_4172) <-> N-acetyl-L-glutamate (s_4173) in the cytoplasm. N-acetyl-L-glutamate transport, no gene assigned. added after the Biolog update (PR #149); N-acetyl-L-glutamate_N Source
- H+ (s_0796) + lipoamide (s_4174) <-> H+ (s_0794) + lipoamide (s_4175) in the cytoplasm. Lipoamide transport via proton symport, no gene assigned.
- L-Methionine S-oxide (s_4176) <-> L-Methionine S-oxide (s_3837) in the cytoplasm. L-methionine S-oxide transport via diffusion (extracellular), no gene assigned.
- H+ (s_0796) + cysteamine (s_4074) <-> H+ (s_0794) + cysteamine (s_4073) in the cytoplasm. Cysteamine transport via proton antiport, no gene assigned.
- H+ (s_0796) + Ca(2+) (s_4199) <-> H+ (s_0794) + Ca(2+) (s_3880) in the cytoplasm. Ca(2+) transport, encoded by SMF1 [YOL122C]. added for BiomassUpdate (PR #174)
- chloride (s_4200) <-> chloride (s_3778) in the cytoplasm. chloride transport, encoded by BOR1 [YNL275W]. added for BiomassUpdate (PR #174)
- H+ (s_0796) + Cu2(+) (s_4201) <-> H+ (s_0794) + Cu2(+) (s_4019) in the cytoplasm. Cu2(+) transport, encoded by SMF1 [YOL122C]. added for BiomassUpdate (PR #174)
- H+ (s_0796) + Mn(2+) (s_4202) <-> H+ (s_0794) + Mn(2+) (s_3801) in the cytoplasm. Mn(2+) transport, encoded by ALR1 [YOL130W]. added for BiomassUpdate (PR #174)
- H+ (s_0796) + Zn(2+) (s_4203) <-> H+ (s_0794) + Zn(2+) (s_3822) in the cytoplasm. Zn(2+) transport, encoded by ZRT1 [YGL255W] or ZRT2 [YLR130C]. added for BiomassUpdate (PR #174)
- H+ (s_0796) + Mg(2+) (s_4204) <-> H+ (s_0794) + Mg(2+) (s_4013) in the cytoplasm. Mg(2+) transport, encoded by HIP1 [YGR191W] or ALR1 [YOL130W]. added for BiomassUpdate (PR #174)
- ethyl hexanoate (s_4221) <-> ethyl hexanoate (s_4226) in the cytoplasm. ethyl hexanoate transport, no gene assigned. added for FA ester pathways (PR #190)
- ethyl octanoate (s_4222) <-> ethyl octanoate (s_4227) in the cytoplasm. ethyl octanoate transport, no gene assigned. added for FA ester pathways (PR #190)
- ethyl butanoate (s_4223) <-> ethyl butanoate (s_4228) in the cytoplasm. ethyl butanoate transport, no gene assigned. added for FA ester pathways (PR #190)
- hexyl acetate (s_4224) -> hexyl acetate (s_4229) in the cytoplasm. hexyl acetate transport, no gene assigned. added for FA ester pathways (PR #190)
- ethyl decanoate (s_4225) -> ethyl decanoate (s_4230) in the cytoplasm. ethyl decanoate transport, no gene assigned. added for FA ester pathways (PR #190)
- propanal (s_4232) <-> propanal (s_4236) in the cytoplasm. propanal transport, cytosol, no gene assigned. added for FA ester pathways (PR #190)
- propanol (s_4233) <-> propanol (s_4237) in the cytoplasm. 1-propyl alcohol transport, cytosol, no gene assigned. added for FA ester pathways (PR #190)
- methional (s_4238) <-> methional (s_4242) in the cytoplasm. methional transport, cytosol, no gene assigned. added for FA ester pathways (PR #190)
- methionol (s_4239) <-> methionol (s_4243) in the cytoplasm. methionol transport, cytosol, no gene assigned. added for FA ester pathways (PR #190)
- (4-hydroxyphenyl)acetaldehyde (s_4244) <-> (4-hydroxyphenyl)acetaldehyde (s_4248) in the cytoplasm. (4-hydroxyphenyl)acetaldehyde transport, cytosol, no gene assigned. added for FA ester pathways (PR #190)
- tyrosol (s_4245) <-> tyrosol (s_4249) in the cytoplasm. tyrosol transport, cytosol, no gene assigned. added for FA ester pathways (PR #190)
- tyrosyl acetate (s_4254) -> tyrosyl acetate (s_4255) in the cytoplasm. tyrosyl acetate transport, no gene assigned. added for FA ester pathways (PR #190)
- methionyl acetate (s_4256) -> methionyl acetate (s_4257) in the cytoplasm. methionyl acetate transport, no gene assigned. added for FA ester pathways (PR #190)
- propyl acetate (s_4258) -> propyl acetate (s_4259) in the cytoplasm. propyl acetate transport, no gene assigned. added for FA ester pathways (PR #190)
- ethyl (2S)-lactate (s_4271) <-> ethyl (2S)-lactate (s_4270) in the cytoplasm. ethyl-(2S)-lactate transport, no gene assigned. Volatile esters and polyphosphate curation (PR #337)
- ethyl (2R)-lactate (s_4273) <-> ethyl (2R)-lactate (s_4272) in the cytoplasm. ethyl-(2R)-lactate transport, no gene assigned. Volatile esters and polyphosphate curation (PR #337)
- diethyl succinate (s_4274) <-> diethyl succinate (s_4275) in the cytoplasm. diethyl-succinate transport, no gene assigned. Volatile esters and polyphosphate curation (PR #337)
- monoethyl succinate (s_4276) <-> monoethyl succinate (s_4277) in the cytoplasm. monoethyl-succinate transport, no gene assigned. Volatile esters and polyphosphate curation (PR #337)
- ethyl benzoate (s_4278) <-> ethyl benzoate (s_4279) in the cytoplasm. ethyl-benzoate transport, no gene assigned. Volatile esters and polyphosphate curation (PR #337)
- ethyl pyruvate (s_4280) <-> ethyl pyruvate (s_4281) in the cytoplasm. ethyl-pyruvate transport, no gene assigned. Volatile esters and polyphosphate curation (PR #337)
- benzyl acetate (s_4288) <-> benzyl acetate (s_4289) in the cytoplasm. benzyl-acetate transport, no gene assigned. Volatile esters and polyphosphate curation (PR #337)
- ethyl isobutyrate (s_4286) <-> ethyl isobutyrate (s_4287) in the cytoplasm. ethyl-isobutyrate transport, no gene assigned. Volatile esters and polyphosphate curation (PR #337)
- ethyl 2-methylbutyrate (s_4283) <-> ethyl 2-methylbutyrate (s_4284) in the cytoplasm. ethyl-2-methylbutyrate transport, no gene assigned. Volatile esters and polyphosphate curation (PR #337)
- choline (s_0513) + H+ (s_0796) -> choline (s_0512) + H+ (s_0794) in the cytoplasm. choline transport, encoded by HNM1 [YGL077C].
- choline (s_0512) <-> choline (s_0513) in the cytoplasm. Protein PNS1 (pH nine-sensitive protein 1), encoded by PNS1 [YOR161C]. added after new annotation (PR #142)

Genes: PMP1, PMP2, PMA1, PMA2, YND1, UGA4, PUT4, BIO5, FUN26, ATO3, MEP1, MEP2, MEP3, VHT1, HNM1, FCY2, FCY21, FCY22, TPN1, HXT15, HXT7, HXT6, HXT3, HXT13, HXT10, HXT4, HXT1, HXT5, HXT8, HXT9, HXT16, HXT2, HXT17, HXT11, MPH2, STL1, MPH3, GAL2, CIN10, GUP1, GUP2, AGP1, GAP1, TAT2, DIP5, ITR1, ITR2, FET4, FET3, GNP1, AGP3, AGP2, BAP2, TAT1, BAP3, LYP1, MUP1, MUP3, TMS1, FEN2, PHO89, PHO87, PHO90, PHO84, PHO91, NHX1, TRK1, TPO1, TPO4, NHA1, DUR3, SAM3, TPO2, TPO3, SUL1, SUL2, AQY2, AQY1, ENA5, ENA2, ENA1, PNS1, DAL5, PTR2, SMF1, BOR1, ALR1, ZRT1, ZRT2, HIP1